6-hydroxymethyl-dihydropterin diphosphate biosynthesis II (Methanocaldococcus) in Bacillus subtilis subsp. subtilis str. 168
Subsystem of Bacillus subtilis subsp. subtilis str. 168_GCF_000009045.1.seed (wupeng1998/PEAR), a genome-scale metabolic model of Bacillus subtilis subsp. subtilis str. 168. It holds 3 reactions.
The model file names no subsystems; reactions are grouped by the subsystem or pathway that their identifiers have in BiGG, VMH, KEGG or MetaCyc, so a group may be only a fragment of its pathway.

1. GTP cyclohydrolase IV, EC 3.5.4.39
   H2O + GTP -> PPi + Formate + 2 H+ + (4R)-4-[(S)-(2-amino-4-oxo-3,4,7,8-tetrahydropteridin-6-yl)(hydroxy)methyl]-1,3,2-dioxaphospholan-2-olate 2-oxide  (cytosol)

2. 7,8-dihydroneopterin 2',3'-cyclic phosphate 2'-phosphodiesterase
   (4R)-4-[(S)-(2-amino-4-oxo-3,4,7,8-tetrahydropteridin-6-yl)(hydroxy)methyl]-1,3,2-dioxaphospholan-2-olate 2-oxide + H2O -> (1S,2R)-1-(2-amino-4-oxo-3,4,7,8-tetrahydropteridin-6-yl)-1,3-dihydroxypropan-2-yl phosphate + H+  (cytosol)

3. RXN-12358, EC 3.6.1.-
   H2O + (1S,2R)-1-(2-amino-4-oxo-3,4,7,8-tetrahydropteridin-6-yl)-1,3-dihydroxypropan-2-yl phosphate -> Phosphate + Dihydroneopterin  (cytosol)